One subsystem of Path2Models BMID000000141410, a genome-scale metabolic model of Streptococcus mitis (strain B6): 6 reactions and 6 genes.
The model assigns no subsystems; reactions are grouped by the KEGG pathway of their KEGG reaction, so a group may be only a fragment of its pathway. Arrows are two-way because the pipeline did not curate directions.

1. acetaldehyde:NAD+ oxidoreductase (CoA-acetylating), EC 1.2.1.10
   H(+) + NADH(2-) + acetyl-CoA(4-) <-> CoA + acetaldehyde + NAD(+)  (intracellular)
   Genes: smi_0231

2. Phenylethylalcohol:NAD+ oxidoreductase, EC 1.1.1.1, 1.1.1.90
   H(+) + NADH(2-) + phenylacetaldehyde <-> 2-phenylethanol + NAD(+)  (intracellular)
   Genes: MetaCyc_GC91_1565_MONOMER or MetaCyc_GC91_1567_MONOMER

3. L-Phenylalanine:2-oxoglutarate aminotransferase, EC 2.6.1.1, 2.6.1.24, 2.6.1.42, 2.6.1.5, 2.6.1.57, 2.6.1.58, 2.6.1.60, 2.6.1.7, 2.6.1.9
   2-oxoglutarate + L-phenylalanine <-> keto-phenylpyruvate + L-glutamate  (intracellular)
   Genes: MetaCyc_GC91_1599_MONOMER or MetaCyc_GC91_1600_MONOMER

4. N-Benzoylglycine amidohydrolase, EC 3.5.1.32
   benzoate + glycine <-> N-benzoylglycine + H2O  (intracellular)
   Genes: MetaCyc_GC91_1818_MONOMER

5. L-phenylalanine carboxy-lyase (phenylethylamine-forming), EC 4.1.1.28, 4.1.1.53
   H(+) + L-phenylalanine <-> CO(2) + phenylethylamine  (intracellular)

6. Phenethylamine:oxygen oxidoreductase (deaminating), EC 1.4.3.21, 1.4.3.22, 1.4.3.4, 1.4.3.6
   H2O + dioxygen + phenylethylamine <-> NH4(+) + hydrogen peroxide + phenylacetaldehyde  (intracellular)

Genes: smi_0231, MetaCyc_GC91_1599_MONOMER, MetaCyc_GC91_1600_MONOMER, MetaCyc_GC91_1565_MONOMER, MetaCyc_GC91_1567_MONOMER, MetaCyc_GC91_1818_MONOMER

Subsystem: Phenylalanine metabolism